A KEGG organism pathway
Organism: Eumetopias jubatus (Steller sea lion) (Eukaryotes > Animals > Mammals > Carnivora) (part 1 of 2)
The steps and any description are KEGG's general ones. This genome's genes are matched to them by orthology.

## Reaction sequence 1
(1) beta-D-Glucose 6-phosphate <=> D-Glucono-1,5-lactone 6-phosphate. beta-D-Glucose 6-phosphate + NADP+ <=> D-Glucono-1,5-lactone 6-phosphate + NADPH + H+ (R02736, EC 1.1.1.363, 1.1.1.49). Catalysed by glucose-6-phosphate 1-dehydrogenase: 114203605, 114203606. Alternatively: beta-D-Glucose 6-phosphate + NAD+ <=> D-Glucono-1,5-lactone 6-phosphate + NADH + H+ (R10907, EC 1.1.1.363). Catalysed by glucose-6-phosphate 1-dehydrogenase: 114203605, 114203606.
(2) D-Glucono-1,5-lactone 6-phosphate <=> 6-Phospho-D-gluconate. D-Glucono-1,5-lactone 6-phosphate + H2O <=> 6-Phospho-D-gluconate (R02035, EC 3.1.1.31). Catalysed by 6-phosphogluconolactonase: PGLS (114196390).
(3) 6-Phospho-D-gluconate <=> D-Ribulose 5-phosphate. 6-Phospho-D-gluconate + NADP+ <=> D-Ribulose 5-phosphate + CO2 + NADPH + H+ (R01528, EC 1.1.1.44). Catalysed by 6-phosphogluconate dehydrogenase: PGD (114213133). Alternatively: 6-Phospho-D-gluconate + NAD+ <=> D-Ribulose 5-phosphate + CO2 + NADH + H+ (R10221, EC 1.1.1.343). Catalysed by 6-phosphogluconate dehydrogenase: PGD.
(4) D-Ribulose 5-phosphate <=> D-Xylulose 5-phosphate (R01529, EC 5.1.3.1). Catalysed by ribulose-phosphate 3-epimerase: RPE (114215990).
(5) From the product of step 3: D-Ribulose 5-phosphate <=> D-Ribose 5-phosphate. D-Ribose 5-phosphate <=> D-Ribulose 5-phosphate (R01056, EC 5.3.1.6). Catalysed by ribose 5-phosphate isomerase A: RPIA (114223510).
(6) D-Ribose 5-phosphate + D-Xylulose 5-phosphate <=> Sedoheptulose 7-phosphate + D-Glyceraldehyde 3-phosphate. Sedoheptulose 7-phosphate + D-Glyceraldehyde 3-phosphate <=> D-Ribose 5-phosphate + D-Xylulose 5-phosphate (R01641, EC 2.2.1.1). Catalysed by transketolase: TKTL1 (114201611), TKTL2 (114210199), TKT (114225077).
(7) Sedoheptulose 7-phosphate + D-Glyceraldehyde 3-phosphate <=> D-Erythrose 4-phosphate + D-Fructose 6-phosphate (R08575, EC 2.2.1.2). Catalysed by transaldolase: TALDO1 (114201514).
(8) D-Erythrose 4-phosphate + D-Xylulose 5-phosphate <=> D-Fructose 6-phosphate + D-Glyceraldehyde 3-phosphate. D-Fructose 6-phosphate + D-Glyceraldehyde 3-phosphate <=> D-Erythrose 4-phosphate + D-Xylulose 5-phosphate (R01067, EC 2.2.1.1). Catalysed by transketolase: TKTL1, TKTL2, TKT.
(9) D-Fructose 6-phosphate <=> alpha-D-Glucose 6-phosphate. alpha-D-Glucose 6-phosphate <=> D-Fructose 6-phosphate (R13199, EC 5.3.1.9). Catalysed by glucose-6-phosphate isomerase: GPI (114224342).
(10) alpha-D-Glucose 6-phosphate <=> beta-D-Glucose 6-phosphate (R02739, EC 5.3.1.9). Catalysed by glucose-6-phosphate isomerase: GPI.

## Reaction sequence 2 (genes listed for only part of it)
(1) CO2 + D-Ribulose 1,5-bisphosphate <=> 3-Phospho-D-glycerate. Reaction R00024. No gene is listed for this step.
(2) 3-Phospho-D-glycerate <=> 3-Phospho-D-glyceroyl phosphate. ATP + 3-Phospho-D-glycerate <=> ADP + 3-Phospho-D-glyceroyl phosphate (R01512, EC 2.7.2.3). Catalysed by phosphoglycerate kinase: 114199782, PGK2 (114204563), PGK1 (114207477).
(3) 3-Phospho-D-glyceroyl phosphate <=> D-Glyceraldehyde 3-phosphate. D-Glyceraldehyde 3-phosphate + Orthophosphate + NAD+ <=> 3-Phospho-D-glyceroyl phosphate + NADH + H+ (R01061, EC 1.2.1.12). Catalysed by glyceraldehyde 3-phosphate dehydrogenase (phosphorylating): 114196973, 114200504, 114201599, 114207154, 114207551, 114207606, 114208223, 114208903, 114211756, 114212781, 114213256, 114215339, 114215341, 114215860, 114215879, 114218440, 114222327, GAPDH (114222500), 114223666, 114223682, 114223835, 114224679.
(4) D-Glyceraldehyde 3-phosphate <=> Glycerone phosphate (R01015, EC 5.3.1.1). Catalysed by triosephosphate isomerase (TIM): TPI1 (114222464).
(5) D-Glyceraldehyde 3-phosphate + Glycerone phosphate <=> D-Fructose 1,6-bisphosphate. D-Fructose 1,6-bisphosphate <=> Glycerone phosphate + D-Glyceraldehyde 3-phosphate (R01068, EC 4.1.2.13). Catalysed by fructose-bisphosphate aldolase, class I: ALDOB (114213461), ALDOC (114213838), ALDOA (114214377).
(6) D-Fructose 1,6-bisphosphate <=> D-Fructose 6-phosphate. D-Fructose 1,6-bisphosphate + H2O <=> D-Fructose 6-phosphate + Orthophosphate (R00762, EC 3.1.3.11). Catalysed by fructose-1,6-bisphosphatase I: FBP1 (114223354), FBP2 (114223384).
(7) D-Fructose 6-phosphate + D-Glyceraldehyde 3-phosphate <=> D-Erythrose 4-phosphate + D-Xylulose 5-phosphate. Reaction R01067 (TKTL1, TKTL2, TKT), as in step 8 of reaction sequence 1.
(8) D-Erythrose 4-phosphate + Glycerone phosphate <=> Sedoheptulose 1,7-bisphosphate. Sedoheptulose 1,7-bisphosphate <=> Glycerone phosphate + D-Erythrose 4-phosphate (R01829, EC 4.1.2.13). Catalysed by fructose-bisphosphate aldolase, class I: ALDOB, ALDOC, ALDOA.
(9) From the product of step 7: D-Erythrose 4-phosphate + D-Fructose 6-phosphate <=> Sedoheptulose 7-phosphate + D-Glyceraldehyde 3-phosphate. Reaction R08575 (TALDO1), as in step 7 of reaction sequence 1.
(10) From the product of step 8: Sedoheptulose 1,7-bisphosphate <=> Sedoheptulose 7-phosphate. Reaction R01845. No gene is listed for this step.
(11) Sedoheptulose 7-phosphate + D-Glyceraldehyde 3-phosphate <=> D-Ribose 5-phosphate + D-Xylulose 5-phosphate. Reaction R01641 (TKTL1, TKTL2, TKT), as in step 6 of reaction sequence 1.
(12) D-Ribose 5-phosphate <=> D-Ribulose 5-phosphate. Reaction R01056 (RPIA), as in step 5 of reaction sequence 1.
(13) From the product of step 11: D-Xylulose 5-phosphate <=> D-Ribulose 5-phosphate. Reaction R01529 (RPE), as in step 4 of reaction sequence 1.
(14) D-Ribulose 5-phosphate <=> D-Ribulose 1,5-bisphosphate. Reaction R01523. No gene is listed for this step.

## Further reactions
* Acetyl-CoA <=> Malonyl-CoA. ATP + Acetyl-CoA + HCO3- <=> ADP + Orthophosphate + Malonyl-CoA (R00742, EC 6.4.1.2). Catalysed by acetyl-CoA carboxylase / biotin carboxylase 2: ACACB (114219120); acetyl-CoA carboxylase / biotin carboxylase 1: ACACA (114213809).
* 3-Hydroxypropionyl-CoA <=> Propenoyl-CoA. 3-Hydroxypropionyl-CoA <=> Propenoyl-CoA + H2O (R03045, EC 4.2.1.17). Catalysed by enoyl-CoA hydratase: ECHS1 (114221837); enoyl-CoA hydratase / 3-hydroxyacyl-CoA dehydrogenase / 3,2-trans-enoyl-CoA isomerase: EHHADH (114207180); enoyl-CoA hydratase / long-chain 3-hydroxyacyl-CoA dehydrogenase: HADHA (114205821).
* Propanoyl-CoA <=> (S)-Methylmalonyl-CoA. ATP + Propanoyl-CoA + HCO3- <=> ADP + Orthophosphate + (S)-Methylmalonyl-CoA (R01859, EC 6.4.1.3). Catalysed by propionyl-CoA carboxylase alpha subunit: PCCA (114215829); propionyl-CoA carboxylase beta subunit: PCCB (114205676).
* (S)-Methylmalonyl-CoA <=> (R)-Methylmalonyl-CoA. (R)-Methylmalonyl-CoA <=> (S)-Methylmalonyl-CoA (R02765, EC 5.1.99.1). Catalysed by methylmalonyl-CoA/ethylmalonyl-CoA epimerase: MCEE (114223846).
* (R)-Methylmalonyl-CoA <=> Succinyl-CoA (R00833, EC 5.4.99.2). Catalysed by methylmalonyl-CoA mutase: MMUT (114204540).
* Succinate <=> Fumarate. Quinone + Succinate <=> Hydroquinone + Fumarate (R02164, EC 1.3.5.1). Catalysed by succinate dehydrogenase (ubiquinone) flavoprotein subunit: SDHA (114198554); succinate dehydrogenase (ubiquinone) iron-sulfur subunit: SDHB (114213172); succinate dehydrogenase (ubiquinone) cytochrome b560 subunit: SDHC (114199177), 114221094; succinate dehydrogenase (ubiquinone) membrane anchor subunit: SDHD (114211322).
* Fumarate <=> (S)-Malate. (S)-Malate <=> Fumarate + H2O (R01082, EC 4.2.1.2). Catalysed by fumarate hydratase, class II: FH (114215677).
* Crotonoyl-CoA <=> (S)-3-Hydroxybutanoyl-CoA. (S)-3-Hydroxybutanoyl-CoA <=> Crotonoyl-CoA + H2O (R03026, EC 4.2.1.17). Catalysed by enoyl-CoA hydratase: ECHS1; enoyl-CoA hydratase / 3-hydroxyacyl-CoA dehydrogenase / 3,2-trans-enoyl-CoA isomerase: EHHADH; enoyl-CoA hydratase / long-chain 3-hydroxyacyl-CoA dehydrogenase: HADHA.
* (S)-3-Hydroxybutanoyl-CoA <=> Acetoacetyl-CoA. (S)-3-Hydroxybutanoyl-CoA + NAD+ <=> Acetoacetyl-CoA + NADH + H+ (R01975, EC 1.1.1.35). Catalysed by 3-hydroxyacyl-CoA dehydrogenase: HADH (114222683); enoyl-CoA hydratase / 3-hydroxyacyl-CoA dehydrogenase / 3,2-trans-enoyl-CoA isomerase: EHHADH.
* Acetoacetyl-CoA <=> Acetyl-CoA. 2 Acetyl-CoA <=> CoA + Acetoacetyl-CoA (R00238, EC 2.3.1.9). Catalysed by acetyl-CoA C-acetyltransferase: ACAT2 (114209259), ACAT1 (114211295).
* Pyruvate <=> Oxaloacetate. ATP + Pyruvate + HCO3- <=> ADP + Orthophosphate + Oxaloacetate (R00344, EC 6.4.1.1). Catalysed by pyruvate carboxylase: PC (114220319).
* Oxaloacetate <=> (S)-Malate. (S)-Malate + NAD+ <=> Oxaloacetate + NADH + H+ (R00342, EC 1.1.1.37). Catalysed by malate dehydrogenase: MDH1 (114198302); malate dehydrogenase: 114199971, 114210027, 114211982, MDH2 (114214464).
* 2-Oxoglutarate <=> Isocitrate. Isocitrate + NADP+ <=> 2-Oxoglutarate + CO2 + NADPH + H+ (R00267, EC 1.1.1.42). Catalysed by isocitrate dehydrogenase: IDH1 (114215995), IDH2 (114223260).
* Isocitrate <=> cis-Aconitate. Isocitrate <=> cis-Aconitate + H2O (R01900, EC 4.2.1.3). Catalysed by aconitate hydratase: ACO1 (114218168), ACO2 (114218348).
* cis-Aconitate <=> Citrate. Citrate <=> cis-Aconitate + H2O (R01325, EC 4.2.1.3). Catalysed by aconitate hydratase: ACO1, ACO2.
* Citrate <=> Acetyl-CoA. ATP + Citrate + CoA <=> ADP + Orthophosphate + Acetyl-CoA + Oxaloacetate (R00352, EC 2.3.3.8). Catalysed by ATP citrate (pro-S)-lyase: ACLY (114201339).
* (2S)-Ethylmalonyl-CoA <=> (2R)-Ethylmalonyl-CoA (R09979, EC 5.1.99.1). Catalysed by methylmalonyl-CoA/ethylmalonyl-CoA epimerase: MCEE.
* Oxaloacetate + Acetyl-CoA <=> Citrate. Citrate + CoA <=> Acetyl-CoA + H2O + Oxaloacetate (R00351, EC 2.3.3.1). Catalysed by citrate synthase: CS (114214865).
* Isocitrate <=> Oxalosuccinate. Isocitrate + NADP+ <=> Oxalosuccinate + NADPH + H+ (R01899, EC 1.1.1.42). Catalysed by isocitrate dehydrogenase: IDH1, IDH2.
* Oxalosuccinate <=> 2-Oxoglutarate. Oxalosuccinate <=> 2-Oxoglutarate + CO2 (R00268, EC 1.1.1.42). Catalysed by isocitrate dehydrogenase: IDH1, IDH2.
* 2-Oxoglutarate <=> L-Glutamate. L-Glutamate + NADP+ + H2O <=> 2-Oxoglutarate + Ammonia + NADPH + H+ (R00248, EC 1.4.1.3). Catalysed by glutamate dehydrogenase (NAD(P)+): 114197375, GLUD1 (114205201).
* Glutaryl-CoA <=> Crotonoyl-CoA. Glutaryl-CoA + Electron-transferring flavoprotein <=> Crotonoyl-CoA + Reduced electron-transferring flavoprotein + CO2 (R02488, EC 1.3.8.6). Catalysed by glutaryl-CoA dehydrogenase: GCDH (114197768).
* L-2-Aminoadipate <=> 2-Oxoadipate. L-2-Aminoadipate + 2-Oxoglutarate <=> 2-Oxoadipate + L-Glutamate (R01939, EC 2.6.1.39). Catalysed by kynurenine/2-aminoadipate aminotransferase: AADAT (114210149).
* Glycine <=> L-Serine. 5,10-Methylenetetrahydrofolate + Glycine + H2O <=> Tetrahydrofolate + L-Serine (R00945, EC 2.1.2.1). Catalysed by glycine hydroxymethyltransferase: SHMT1 (114198195), SHMT2 (114215070).
* L-Serine <=> Hydroxypyruvate. L-Serine + Glyoxylate <=> Hydroxypyruvate + Glycine (R00588, EC 2.6.1.45). Catalysed by alanine-glyoxylate transaminase / serine-glyoxylate transaminase / serine-pyruvate transaminase: AGXT (114210876).
* Hydroxypyruvate <=> D-Glycerate. D-Glycerate + NAD+ <=> Hydroxypyruvate + NADH + H+ (R01388, EC 1.1.1.81). Catalysed by glyoxylate/hydroxypyruvate reductase: GRHPR (114213561).
* D-Glycerate <=> 2-Phospho-D-glycerate. D-Glycerate + ATP <=> 2-Phospho-D-glycerate + ADP (R08572, EC 2.7.1.165). Catalysed by glycerate 2-kinase: GLYCTK (114225115).
* 2-Phospho-D-glycerate <=> Phosphoenolpyruvate. 2-Phospho-D-glycerate <=> Phosphoenolpyruvate + H2O (R00658, EC 4.2.1.11). Catalysed by enolase 1/2/3: ENO1 (114213179), ENO2 (114222590), ENO3 (114225258).
* 5-Carboxy-2-pentenoyl-CoA <=> (3S)-3-Hydroxyadipyl-CoA. 5-Carboxy-2-pentenoyl-CoA + H2O <=> (3S)-3-Hydroxyadipyl-CoA (R06942, EC 4.2.1.17). Catalysed by enoyl-CoA hydratase: ECHS1; enoyl-CoA hydratase / 3-hydroxyacyl-CoA dehydrogenase / 3,2-trans-enoyl-CoA isomerase: EHHADH; enoyl-CoA hydratase / long-chain 3-hydroxyacyl-CoA dehydrogenase: HADHA.
* (3S)-3-Hydroxyadipyl-CoA <=> 3-Oxoadipyl-CoA. (3S)-3-Hydroxyadipyl-CoA + NAD+ <=> 3-Oxoadipyl-CoA + NADH + H+ (R06941, EC 1.1.1.35). Catalysed by 3-hydroxyacyl-CoA dehydrogenase: HADH; enoyl-CoA hydratase / 3-hydroxyacyl-CoA dehydrogenase / 3,2-trans-enoyl-CoA isomerase: EHHADH.
* Oxaloacetate <=> L-Aspartate. L-Aspartate + 2-Oxoglutarate <=> Oxaloacetate + L-Glutamate (R00355, EC 2.6.1.1). Catalysed by aspartate aminotransferase, cytoplasmic: GOT1L1 (114202232), GOT1 (114205315); aspartate aminotransferase, mitochondrial: GOT2 (114202043).
* Pyruvate <=> L-Alanine. L-Alanine + 2-Oxoglutarate <=> Pyruvate + L-Glutamate (R00258, EC 2.6.1.2). Catalysed by alanine transaminase: GPT2 (114199373), GPT (114201106).
* Acetate <=> Acetyl-CoA. ATP + Acetate + CoA <=> AMP + Diphosphate + Acetyl-CoA (R00235, EC 6.2.1.1). Catalysed by acetyl-CoA synthetase: ACSS2 (114220615), ACSS1 (114224502).
* Formate + Tetrahydrofolate <=> 10-Formyltetrahydrofolate. Tetrahydrofolate + Formate + ATP <=> ADP + Orthophosphate + 10-Formyltetrahydrofolate (R00943, EC 6.3.4.3). Catalysed by methylenetetrahydrofolate dehydrogenase (NADP+) / methenyltetrahydrofolate cyclohydrolase / formyltetrahydrofolate synthetase: MTHFD1 (114218032).
* 10-Formyltetrahydrofolate <=> 5,10-Methenyltetrahydrofolate. 5,10-Methenyltetrahydrofolate + H2O <=> 10-Formyltetrahydrofolate + H+ (R01655, EC 3.5.4.9). Catalysed by methylenetetrahydrofolate dehydrogenase (NADP+) / methenyltetrahydrofolate cyclohydrolase / formyltetrahydrofolate synthetase: MTHFD1.
* 5,10-Methenyltetrahydrofolate <=> 5,10-Methylenetetrahydrofolate. 5,10-Methylenetetrahydrofolate + NADP+ <=> 5,10-Methenyltetrahydrofolate + NADPH (R01220, EC 1.5.1.5). Catalysed by methylenetetrahydrofolate dehydrogenase (NADP+) / methenyltetrahydrofolate cyclohydrolase / formyltetrahydrofolate synthetase: MTHFD1.
* (2R)-3-Sulfolactate <=> 3-Sulfopyruvate. (2R)-3-Sulfolactate + NAD+ <=> 3-Sulfopyruvate + NADH + H+ (R07136, EC 1.1.1.37). Catalysed by malate dehydrogenase: MDH1; malate dehydrogenase: 114199971, 114210027, 114211982, MDH2.
* 3-Oxopropanoate <=> Acetyl-CoA. 3-Oxopropanoate + CoA + NAD+ <=> Acetyl-CoA + CO2 + NADH + H+ (R00705, EC 1.2.1.18, 1.2.1.27). Catalysed by malonate-semialdehyde dehydrogenase (acetylating) / methylmalonate-semialdehyde dehydrogenase: ALDH6A1 (114206707).
* 3-Oxopropanoate <=> Acetyl-CoA. 3-Oxopropanoate + CoA + NADP+ <=> Acetyl-CoA + CO2 + NADPH + H+ (R00706, EC 1.2.1.18). Catalysed by malonate-semialdehyde dehydrogenase (acetylating) / methylmalonate-semialdehyde dehydrogenase: ALDH6A1.
* Glycerone <=> Glycerone phosphate. ATP + Glycerone <=> ADP + Glycerone phosphate (R01011, EC 2.7.1.29). Catalysed by triose/dihydroxyacetone kinase / FAD-AMP lyase (cyclizing): TKFC (114220283).
* D-Fructose 6-phosphate <=> D-Fructose 1,6-bisphosphate. ATP + D-Fructose 6-phosphate <=> ADP + D-Fructose 1,6-bisphosphate (R00756, EC 2.7.1.11). Catalysed by 6-phosphofructokinase 1: PFKP (114217731), PFKM (114224062), PFKL (114226395).
* (S)-Malate <=> Pyruvate + CO2. (S)-Malate + NADP+ <=> Pyruvate + CO2 + NADPH + H+ (R00216, EC 1.1.1.40). Catalysed by malate dehydrogenase (oxaloacetate-decarboxylating)(NADP+): ME1 (114213035), ME3 (114226616).
* Sulfate <=> Adenylyl sulfate. ATP + Sulfate <=> Diphosphate + Adenylyl sulfate (R00529, EC 2.7.7.4). Catalysed by 3'-phosphoadenosine 5'-phosphosulfate synthase: PAPSS2 (114210364), PAPSS1 (114222661).
* Adenylyl sulfate <=> 3'-Phosphoadenylyl sulfate. ATP + Adenylyl sulfate <=> ADP + 3'-Phosphoadenylyl sulfate (R00509, EC 2.7.1.25). Catalysed by 3'-phosphoadenosine 5'-phosphosulfate synthase: PAPSS2, PAPSS1.
* Acetaldehyde <=> Acetate. Acetaldehyde + NAD+ + H2O <=> Acetate + NADH + H+ (R00710, EC 1.2.1.3). Catalysed by aldehyde dehydrogenase (NAD+): ALDH3A2 (114198199), ALDH16A1 (114199647), ALDH1B1 (114213574), 114217289, 114218492, 114219023, ALDH2 (114219083), 114224513; aldehyde dehydrogenase family 9 member A1: ALDH9A1 (114210485); aldehyde dehydrogenase family 7 member A1: ALDH7A1 (114209580).
* Acetaldehyde <=> Acetate. Acetaldehyde + NADP+ + H2O <=> Acetate + NADPH + H+ (R00711, EC 1.2.1.5). Catalysed by aldehyde dehydrogenase (NAD(P)+): ALDH3A1 (114198189), ALDH3B1 (114220292), ALDH3B2 (114220368).
* Ethylene oxide <=> Ethylene glycol. Ethylene oxide + H2O <=> Ethylene glycol (R05842, EC 3.3.2.10). Catalysed by soluble epoxide hydrolase / lipid-phosphate phosphatase: EPHX2 (114217531).
* Glycolate <=> Glyoxylate. Glycolate + NADP+ <=> Glyoxylate + NADPH + H+ (R00465, EC 1.1.1.79). Catalysed by glyoxylate/hydroxypyruvate reductase: GRHPR.
* Glycolate <=> Glyoxylate. Glycolate + Oxygen <=> Glyoxylate + Hydrogen peroxide (R00475, EC 1.1.3.15). Catalysed by (S)-2-hydroxy-acid oxidase: HAO2 (114208118), HAO1 (114216435).
* Succinate <=> Succinyl-CoA. ITP + Succinate + CoA <=> IDP + Orthophosphate + Succinyl-CoA (R00727, EC 6.2.1.4). Catalysed by succinyl-CoA synthetase alpha subunit: SUCLG1 (114223433); succinyl-CoA synthetase beta subunit: SUCLA2 (114211683), SUCLG2 (114214603).
* Fumarate + Acetoacetate <=> 4-Fumarylacetoacetate. Acetoacetate + Fumarate <=> 4-Fumarylacetoacetate + H2O (R01364, EC 3.7.1.2). Catalysed by fumarylacetoacetase: FAH (114203469), 114203470.
* Pyruvate <=> Phosphoenolpyruvate. ATP + Pyruvate <=> ADP + Phosphoenolpyruvate (R00200, EC 2.7.1.40). Catalysed by pyruvate kinase: PKM (114206544).
* Pyruvate <=> Acetyl-CoA. Pyruvate + CoA + NAD+ <=> Acetyl-CoA + CO2 + NADH + H+ (R00209, EC 1.2.1.104). Catalysed by pyruvate dehydrogenase E1 component subunit alpha: PDHA2 (114220134), PDHA1 (114223582); pyruvate dehydrogenase E1 component subunit beta: PDHB (114214674); dihydrolipoyl dehydrogenase: DLD (114201700); pyruvate dehydrogenase E2 component (dihydrolipoyllysine-residue acetyltransferase): DLAT (114211315).
* Succinate semialdehyde <=> Succinate. Succinate semialdehyde + NAD+ + H2O <=> Succinate + NADH + H+ (R00713, EC 1.2.1.24). Catalysed by succinate-semialdehyde dehydrogenase: ALDH5A1 (114212572).
* Oxaloacetate <=> Phosphoenolpyruvate. GTP + Oxaloacetate <=> GDP + Phosphoenolpyruvate + CO2 (R00431, EC 4.1.1.32). Catalysed by phosphoenolpyruvate carboxykinase (GTP): PCK1 (114197938), PCK2 (114217895).
* Oxaloacetate <=> Phosphoenolpyruvate. ITP + Oxaloacetate <=> IDP + Phosphoenolpyruvate + CO2 (R00726, EC 4.1.1.32). Catalysed by phosphoenolpyruvate carboxykinase (GTP): PCK1, PCK2.
* L-Glutamate <=> 2-Oxoglutarate. L-Glutamate + NAD+ + H2O <=> 2-Oxoglutarate + Ammonia + NADH + H+ (R00243, EC 1.4.1.3). Catalysed by glutamate dehydrogenase (NAD(P)+): 114197375, GLUD1.

This pathway is Microbial metabolism in diverse environments - Eumetopias jubatus (Steller sea lion).
KEGG pathway eju01120
Class: Pathway map
